1241616.6 (emmamglass/PATHGENN): genome-scale metabolic model of Staphylococcus aureus subsp. aureus DSM 20231
File 1241616.6.sbml in the GitHub repository emmamglass/PATHGENN.

The model has 1153 reactions, 1213 metabolites and 878 genes. Metabolites by compartment: cytosol 1175, extracellular 38.
The model file names no subsystems; reactions are grouped by the subsystem or pathway that their identifiers have in BiGG, VMH, KEGG or MetaCyc, so a group may be only a fragment of its pathway.

Subsystems (reactions, genes):
- Reactions with no subsystem: 97, 120
- Purine metabolism: 80, 76
- Pyrimidine metabolism: 70, 54
- Exchange and demand reactions: 43, 0
- Fatty acid biosynthesis: 39, 17
- Transport: 37, 0
- Arginine and proline metabolism: 33, 42
- Glycolysis / Gluconeogenesis: 31, 54
- Glycine, serine and threonine metabolism: 28, 34
- Cysteine and methionine metabolism: 24, 26
- Porphyrin and chlorophyll metabolism: 23, 33
- Ubiquinone and other terpenoid-quinone biosynthesis: 22, 20
- Pentose phosphate pathway: 21, 28
- Metabolism of xenobiotics by cytochrome P450: 20, 5
- Phenylalanine, tyrosine and tryptophan biosynthesis: 19, 24
- Fatty acid elongation: 19, 5
- Alanine, aspartate and glutamate metabolism: 18, 22
- Amino sugar and nucleotide sugar metabolism: 17, 22
- Folate biosynthesis: 17, 15
- Valine, leucine and isoleucine biosynthesis: 16, 10
- Glycerophospholipid metabolism: 16, 19
- Histidine metabolism: 15, 18
- Pyruvate metabolism: 14, 29
- Nicotinate and nicotinamide metabolism: 14, 17
- Pantothenate and CoA biosynthesis: 14, 15
- Valine, leucine and isoleucine degradation: 14, 11
- Galactose metabolism: 13, 20
- One carbon pool by folate: 13, 11
- Starch and sucrose metabolism: 13, 16
- Citrate cycle (TCA cycle): 12, 15
- Phenylalanine metabolism: 12, 21
- Terpenoid backbone biosynthesis: 12, 11
- Lysine biosynthesis: 11, 18
- Tryptophan metabolism: 11, 14
- Methane metabolism: 11, 11
- Drug metabolism - other enzymes: 10, 10
- Riboflavin metabolism: 10, 15
- Glycerolipid metabolism: 9, 17
- Thiamine metabolism: 9, 12
- Fructose and mannose metabolism: 9, 16
- Pentose and glucuronate interconversions: 9, 13
- Peptidoglycan biosynthesis: 9, 10
- Fatty Acid Degradation: 8, 13
- Benzoate degradation: 8, 10
- Glutathione metabolism: 8, 6
- Selenocompound metabolism: 7, 23
- Propanoate metabolism: 7, 10
- Vitamin B6 metabolism: 7, 8
- Glyoxylate and dicarboxylate metabolism: 6, 18
- beta-Alanine metabolism: 6, 7
- Limonene and pinene degradation: 6, 10
- Butanoate metabolism: 6, 5
- Biotin metabolism: 6, 6
- Glucosinolate biosynthesis: 6, 1
- Sulfur metabolism: 5, 10
- Chloroalkane and chloroalkene degradation: 4, 8
- Drug metabolism - cytochrome P450: 4, 5
- Streptomycin biosynthesis: 4, 11
- Nitrogen metabolism: 4, 11
- D-Alanine metabolism: 4, 8
- Primary bile acid biosynthesis: 4, 1
- Aminobenzoate degradation: 4, 5
- Nitrotoluene degradation: 4, 2
- Tyrosine metabolism: 3, 6
- Ascorbate and aldarate metabolism: 3, 11
- Taurine and hypotaurine metabolism: 3, 4
- Chlorocyclohexane and chlorobenzene degradation: 3, 6
- Inositol phosphate metabolism: 3, 4
- staphyloxanthin biosynthesis: 3, 1
- Carotenoid biosynthesis: 3, 2
- Styrene degradation: 3, 5
- D-Glutamine and D-glutamate metabolism: 3, 4
- Cyanoamino acid metabolism: 3, 2
- Xylene degradation: 3, 3
- D-Arginine and D-ornithine metabolism: 3, 2
- alpha-Linolenic acid metabolism: 3, 1
- Naphthalene degradation: 2, 4
- Arachidonic acid metabolism: 2, 2
- Carbon fixation in photosynthetic organisms: 2, 4
- Caprolactam degradation: 2, 6
- molybdenum cofactor biosynthesis: 2, 4
- Aminoacyl-tRNA biosynthesis: 2, 3
- Lipoic acid metabolism: 2, 4
- Phenylpropanoid biosynthesis: 2, 2
- Sphingolipid metabolism: 2, 2
- Lipopolysaccharide biosynthesis: 2, 2
- Geraniol degradation: 2, 1
- Ether lipid metabolism: 2, 2
- thiazole biosynthesis III (eukaryotes): 2, 0
- Butirosin and neomycin biosynthesis: 1, 4
- Retinol metabolism: 1, 3
- pyruvate fermentation to acetate and lactate I: 1, 5
- Carbon fixation pathways in prokaryotes: 1, 1
- superpathway of seleno-compound metabolism: 1, 3
- superpathway of cytosolic glycolysis (plants), pyruvate dehydrogenase and TCA cycle: 1, 4
- glycerol degradation V: 1, 5
- N-Glycan biosynthesis: 1, 1
- Biosynthesis of ansamycins: 1, 2
- fatty acid beta-oxidation II (peroxisome): 1, 1
- Synthesis and degradation of ketone bodies: 1, 1
- unsaturated, even numbered fatty acid beta-oxidation: 1, 1
- Penicillin and cephalosporin biosynthesis: 1, 1
- beta-alanine biosynthesis II: 1, 3
- Steroid hormone biosynthesis: 1, 1
- ribose phosphorylation: 1, 1
- Steroid biosynthesis: 1, 1
- C5-Branched dibasic acid metabolism: 1, 2
- Biosynthesis of unsaturated fatty acids: 1, 4
- enterobacterial common antigen biosynthesis: 1, 1
- Lysine degradation: 1, 1
- 4-hydroxyphenylacetate degradation: 1, 1
- superpathway of (Kdo)2-lipid A biosynthesis: 1, 1
- Ethylbenzene degradation: 1, 1
- base-degraded thiamine salvage: 1, 1
- Steroid degradation: 1, 1
- citrate lyase activation: 1, 1
- trehalose degradation I (low osmolarity): 1, 1
- Phosphonate and phosphinate metabolism: 1, 1
- Polyketide sugar unit biosynthesis: 1, 1
- superpathway of fatty acid biosynthesis II (plant): 1, 0
- rubber biosynthesis: 1, 0
- iron reduction and absorption: 1, 0
- L-lysine biosynthesis I: 1, 0
- poly(ribitol phosphate) wall teichoic acid biosynthesis I (B. subtilis): 1, 0
- superpathway of phospholipid biosynthesis I (bacteria): 1, 0

Biomass reaction Biomass Reaction: 0.4 Protein biosynthesis + 0.15 RNA transcription + 0.05 DNA replication + 0.05 Lipid + 0.2 Cell Wall polymer + 0.2 Cofactor Pool + 20 H2O + 20 ATP => Biomass + 20 ADP + 20 Phosphate